# Nitrogen metabolism - Exiguobacterium sp. MH3
KEGG pathway exm00910
Organism: Exiguobacterium sp. MH3 (Prokaryotes > Bacteria > Bacilli > Exiguobacterium)
The steps and any description are KEGG's general ones. This genome's genes are matched to them by orthology.
Class: Metabolism > Energy metabolism

The biological process of the nitrogen cycle is a complex interplay among different microorganisms catalyzing different reactions, where nitrogen is found in various oxidation states ranging from +5 in nitrate to -3 in ammonia. The core nitrogen cycle involves four reduction pathways and two oxidation pathways. Nitrogen fixation is the process of reducing atmospheric molecular nitrogen to ammonia, a biologically useful reduced form incorporated into amino acids and other vital compounds. The ability of fixing atmospheric nitrogen by the nitrogenase enzyme complex is present in restricted prokaryotes (diazotrophs). The other reduction pathways are assimilatory nitrate reduction and dissimilatory nitrate reduction both for conversion to ammonia, and denitrification. Denitrification is a respiration in which nitrate or nitrite is reduced as a terminal electron acceptor under low oxygen or anoxic conditions, producing gaseous nitrogen compounds (N2, NO and N2O) to the atmosphere. The two oxidation pathways are nitrification and anaerobic ammonium oxidation (anammox). Nitrification is the oxidation of ammonia (NH3) with oxygen into nitrite followed by the oxidation of nitrite into nitrate. The first step is performed by ammonia-oxidizing microorganisms (e.g., Nitrosomonas and Nitrosococcus) and the second step by nitrite-oxidizing microorganisms (e.g., Nitrobacter). Anammox is a biochemical process of oxidizing ammonium (NH4+) into dinitrogen gas (N2) using nitrite as an electron acceptor. It occurs in the anammoxosome, a membrane bound compartment inside the cytoplasm, of anammox bacteria (e.g., Planctomycetes).

Reactions:
  Ammonia => L-Glutamine. ATP + L-Glutamate + Ammonia <=> ADP + Orthophosphate + L-Glutamine (R00253, EC 6.3.1.2). Catalysed by glutamine synthetase: U719_05645.
  L-Glutamate <=> Ammonia. L-Glutamate + NAD+ + H2O <=> 2-Oxoglutarate + Ammonia + NADH + H+ (R00243, EC 1.4.1.2). Catalysed by glutamate dehydrogenase: U719_10285.
  L-Glutamate <=> Ammonia. L-Glutamate + NADP+ + H2O <=> 2-Oxoglutarate + Ammonia + NADPH + H+ (R00248, EC 1.4.1.13). Catalysed by glutamate synthase (NADPH) large chain: U719_09815; glutamate synthase (NADPH) small chain: U719_09810.
  L-Glutamine => L-Glutamate. 2 L-Glutamate + NADP+ <=> L-Glutamine + 2-Oxoglutarate + NADPH + H+ (R00114, EC 1.4.1.13). Catalysed by glutamate synthase (NADPH) large chain: U719_09815; glutamate synthase (NADPH) small chain: U719_09810.
  CO2 => HCO3-. HCO3- + H+ <=> CO2 + H2O (R10092, EC 4.2.1.1). Catalysed by carbonic anhydrase: U719_06350.
